Pyrimidine metabolism in Campylobacter concisus 2 (metagenomic species pangenome msp_0844c)
Subsystem of Gut microbiome atlas model msp_0844c, a genome-scale metabolic model of Campylobacter concisus 2 (metagenomic species pangenome msp_0844c). It holds 29 reactions.
The model file names no subsystems; reactions are grouped by the subsystem or pathway that their identifiers have in BiGG, VMH, KEGG or MetaCyc, so a group may be only a fragment of its pathway.

reaction | equation | compartment | EC | gene rule | PMID
rxn00107 | ATP + 2'-Deoxy-5-hydroxymethylcytidine-5'-diphosphate <-> ADP + 2'-Deoxy-5-hydroxymethylcytidine-5'-triphosphate | cytosol | 2.7.4.6 | - | -
ATP:nucleoside-diphosphate phosphatransferase | ATP + UDP <-> ADP + UTP | cytosol | 2.7.4.6 | - | -
UTP:ammonia ligase(ADP-forming) | ATP + NH3 + UTP <-> ADP + Phosphate + CTP + 2 H+ | cytosol | 6.3.4.2 | - | -
CTP aminohydrolase | H2O + CTP + H+ -> NH3 + UTP | cytosol | 3.5.4.13 | - | -
UTP:ammonia ligase(ADP-forming) | H2O + ATP + L-Glutamine + UTP -> ADP + Phosphate + L-Glutamate + CTP + 2 H+ | cytosol | 6.3.4.2 | - | -
ATP:nucleoside-diphosphate phosphatransferase | ATP + CDP <-> ADP + CTP | cytosol | 2.7.4.6 | - | -
Ribonucleotide reductase: UTP | UTP + trdrd -> H2O + dUTP + trdox | cytosol | 1.17.4.2 | - | -
dUTP nucleotidohydrolase | H2O + dUTP -> PPi + dUMP | cytosol | 3.6.1.19, 3.6.1.23 | - | -
ATP:dTMP phosphotransferase | ATP + dUMP <-> ADP + dUDP | cytosol | 2.7.4.4, 2.7.4.9 | - | -
ATP:nucleoside-diphosphate phosphatransferase | ATP + dUDP <-> ADP + dUTP | cytosol | 2.7.4.6 | - | -
5'-nucleotidase (dUMP) | H2O + dUMP -> Phosphate + H+ + Deoxyuridine | cytosol | 3.1.3.5, 3.1.3.5 | - | -
deoxyuridine:orthophosphate 2-deoxy-D-ribosyltransferase | Phosphate + H+ + Deoxyuridine <-> Uracil + deoxyribose-1-phosphate | cytosol | 2.4.2.1, 2.4.2.4, 2.4.2.23, 2.4.2.2 | - | -
UMP:pyrophosphate phosphoribosyltransferase | Uracil + PRPP -> PPi + UMP | cytosol | 2.4.2.9 | - | -
ATP:nucleoside-phosphate phosphotransferase | ATP + UMP <-> ADP + UDP | cytosol | 2.7.4.4, 2.7.4.14, 2.7.4.22, 2.7.4.- | - | -
Uridine 5'-monophosphate phosphohydrolase | H2O + UMP -> Phosphate + H+ + Uridine | cytosol | 3.1.3.5, 3.1.3.5 | - | -
Orotidine-5'-phosphate carboxy-lyase | H+ + Orotidylic acid <-> CO2 + UMP | cytosol | 4.1.1.23 | - | -
Cytidine-5'-monophosphate phosphoribo(deoxyribo)hydrolase | H2O + CMP <-> ribose-5-phosphate + Cytosine | cytosol | 3.2.2.10 | - | -
Cytidine-5'-monophosphate phosphohydrolase | H2O + CMP -> Phosphate + H+ + Cytidine | cytosol | 3.1.3.5, 3.1.3.5 | - | -
ATP:CMP phosphotransferase | ATP + CMP <-> ADP + CDP | cytosol | 2.7.4.14 | - | -
Carbon-dioxide:L-glutamine amido-ligase (ADP-forming, | H2O + 2 ATP + L-Glutamine + H2CO3 -> 2 ADP + Phosphate + L-Glutamate + H+ + Carbamoylphosphate | cytosol | 6.3.5.5 | - | -
Carbamoyl-phosphate:L-aspartate carbamoyltransferase | L-Aspartate + Carbamoylphosphate -> Phosphate + 2 H+ + N-Carbamoyl-L-aspartate | cytosol | 2.1.3.2 | - | -
(S)-Dihydroorotate amidohydrolase | H2O + S-Dihydroorotate <-> H+ + N-Carbamoyl-L-aspartate | cytosol | 3.5.2.3 | - | -
P1,P4-Bis(5'-nucleosyl)-tetraphosphate nucleotidohydrolase | H2O + UppppU -> UTP + UMP | cytosol | 3.6.1.17 | - | -
(S)-Dihydroorotate:oxygen oxidoreductase | O2 + S-Dihydroorotate -> H2O2 + Orotate | cytosol | 1.3.3.1, 1.3.99.11 | - | -
Orotidine-5'-phosphate:pyrophosphate phosphoribosyltransferase | PRPP + Orotate -> PPi + Orotidylic acid | cytosol | 2.4.2.10 | - | -
ATP:dTMP phosphotransferase | ATP + dTMP <-> ADP + dTDP | cytosol | 2.7.4.12, 2.7.4.9 | - | -
TRDR | NADP + trdrd -> NADPH + H+ + trdox | cytosol | 1.6.4.5, 1.8.1.9 | - | -
2'-Deoxyuridine 5'-diphosphate:oxidized-thioredoxin | UDP + trdrd -> H2O + dUDP + trdox | cytosol | 1.17.4.1 | - | -
(S)-dihydroorotate:quinone oxidoreductase | S-Dihydroorotate + Chinone -> Orotate + Quinol | cytosol | 1.3.5.2 | - | -